A KEGG organism pathway
Organism: Azospirillum sp. B510 (Prokaryotes > Bacteria > Alphaproteobacteria > Azospirillum)
Derived from the reference map by orthology, which does not show that the pathway is active here.
Only part of this genome's gene assignments is listed here.

Reactions
- 1D-myo-Inositol 3-phosphate => myo-Inositol. 1D-myo-Inositol 3-phosphate + H2O <=> myo-Inositol + Orthophosphate (R01187, EC 3.1.3.25). Catalysed by myo-inositol-1(or 4)-monophosphatase: suhB (AZL_009590).
- Inositol 1-phosphate => myo-Inositol. Inositol 1-phosphate + H2O <=> myo-Inositol + Orthophosphate (R01185, EC 3.1.3.25). Catalysed by myo-inositol-1(or 4)-monophosphatase: suhB.
- myo-Inositol <=> 2,4,6/3,5-Pentahydroxycyclohexanone. myo-Inositol + NAD+ <=> 2,4,6/3,5-Pentahydroxycyclohexanone + NADH + H+ (R01183, EC 1.1.1.18). Catalysed by myo-inositol 2-dehydrogenase / D-chiro-inositol 1-dehydrogenase: iolG (AZL_b00980).
- 2,4,6/3,5-Pentahydroxycyclohexanone <=> 3D-3,5/4-Trihydroxycyclohexane-1,2-dione. 2,4,6/3,5-Pentahydroxycyclohexanone <=> 3D-3,5/4-Trihydroxycyclohexane-1,2-dione + H2O (R02782, EC 4.2.1.44). Catalysed by inosose dehydratase: iolE (AZL_b01040).
- 3D-3,5/4-Trihydroxycyclohexane-1,2-dione => 5-Deoxy-D-glucuronate. 3D-3,5/4-Trihydroxycyclohexane-1,2-dione + H2O <=> 5-Deoxy-D-glucuronate (R08603, EC 3.7.1.22). Catalysed by 3D-(3,5/4)-trihydroxycyclohexane-1,2-dione acylhydrolase (decyclizing): iolD (AZL_b01050).
- 5-Deoxy-D-glucuronate <=> 2-Deoxy-5-keto-D-gluconic acid (R08503, EC 5.3.1.30). Catalysed by 5-deoxy-glucuronate isomerase: iolB (AZL_b00950).
- 2-Deoxy-5-keto-D-gluconic acid => 2-Deoxy-5-keto-D-gluconic acid 6-phosphate. 2-Deoxy-5-keto-D-gluconic acid + ATP <=> 2-Deoxy-5-keto-D-gluconic acid 6-phosphate + ADP (R05661, EC 2.7.1.92). Catalysed by 5-dehydro-2-deoxygluconokinase: iolC (AZL_b01060).
- 3-Oxopropanoate => Acetyl-CoA. 3-Oxopropanoate + CoA + NAD+ <=> Acetyl-CoA + CO2 + NADH + H+ (R00705, EC 1.2.1.18, 1.2.1.27). Catalysed by malonate-semialdehyde dehydrogenase (acetylating) / methylmalonate-semialdehyde dehydrogenase: iolA (AZL_a07240), iolA (AZL_b01030), iolA (AZL_d04790).
- 3-Oxopropanoate => Acetyl-CoA. 3-Oxopropanoate + CoA + NADP+ <=> Acetyl-CoA + CO2 + NADPH + H+ (R00706, EC 1.2.1.18). Catalysed by malonate-semialdehyde dehydrogenase (acetylating) / methylmalonate-semialdehyde dehydrogenase: iolA.
- Glycerone phosphate => D-Glyceraldehyde 3-phosphate. D-Glyceraldehyde 3-phosphate <=> Glycerone phosphate (R01015, EC 5.3.1.1). Catalysed by triosephosphate isomerase (TIM): tpiA (AZL_013680).
- myo-Inositol 4-phosphate => myo-Inositol. myo-Inositol 4-phosphate + H2O <=> myo-Inositol + Orthophosphate (R01186, EC 3.1.3.25). Catalysed by myo-inositol-1(or 4)-monophosphatase: suhB.
- Phytic acid => Inositol 1,2,3,5,6-pentakisphosphate. Phytic acid + H2O <=> Inositol 1,2,3,5,6-pentakisphosphate + Orthophosphate (R03372, EC 3.1.3.26). Catalysed by 4-phytase / acid phosphatase: AZL_b01070.
- 1D-chiro-Inositol <=> 1-Keto-D-chiro-inositol. 1D-chiro-Inositol + NAD+ <=> 1-Keto-D-chiro-inositol + NADH + H+ (R09951, EC 1.1.1.369). Catalysed by myo-inositol 2-dehydrogenase / D-chiro-inositol 1-dehydrogenase: iolG.

This pathway is Inositol phosphate metabolism - Azospirillum sp. B510.
KEGG pathway azl00562
Class: Metabolism > Carbohydrate metabolism
